Cardiolipin Biosynthesis CL(i-12:0/a-15:0/i-21:0/i-16:0) (SMP0050048, PW050956)

Organism: Homo sapiens
Category: Disease

Summary:
Cardiolipin (CL) is an important component of the inner mitochondrial membrane where it constitutes about 20% of the total lipid composition. It is essential for the optimal function of numerous enzymes that are involved in mitochondrial energy metabolism. (Wikipedia) Cardiolipin biosynthesis occurs mainly in the mitochondria, but there also exists an alternative synthesis route for CDP-diacylglycerol that takes place in the endoplasmic reticulum. This second route may supplement this pathway. All membrane-localized enzymes are coloured dark green in the image. First, dihydroxyacetone phosphate (or glycerone phosphate) from glycolysis is used by the cytosolic enzyme glycerol-3-phosphate dehydrogenase [NAD(+)] to synthesize sn-glycerol 3-phosphate. Second, the mitochondrial outer membrane enzyme glycerol-3-phosphate acyltransferase esterifies an acyl-group to the sn-1 position of sn-glycerol 3-phosphate to form 1-acyl-sn-glycerol 3-phosphate (lysophosphatidic acid or LPA). Third, the enzyme 1-acyl-sn-glycerol-3-phosphate acyltransferase converts LPA into phosphatidic acid (PA or 1,2-diacyl-sn-glycerol 3-phosphate) by esterifying an acyl-group to the sn-2 position of the glycerol backbone. PA is then transferred to the inner mitochondrial membrane to continue cardiolipin synthesis. Fourth, magnesium-dependent phosphatidate cytidylyltransferase catalyzes the conversion of PA into CDP-diacylglycerol. Fifth, CDP-diacylglycerol--glycerol-3-phosphate 3-phosphatidyltransferase synthesizes phosphatidylglycerophosphate (PGP). Sixth, phosphatidylglycerophosphatase and protein-tyrosine phosphatase dephosphorylates PGP to form phosphatidylglycerol (PG). Last, cardiolipin synthase catalyzes the synthesis of cardiolipin by transferring a phosphatidyl group from a second CDP-diacylglycerol to PG. It requires a divalent metal cation cofactor. Newly synthesized cardiolipins undergo remodeling, a process carried out by the enzyme tafazzin. A mutated tafazzin gene disrupts this post-synthetic remodeling and causes Barth syndrome (BTHS), an X-linked human disease (PMID: 16973164). BTHS patients seem to lack acyl specificity and consequently, many potential cardiolipin species can exist (PMID: 16226238).

Reactions and transport:
1. NADH + Dihydroxyacetone phosphate + Hydrogen Ion => NAD + Glycerol 3-phosphate; catalyst: Glycerol-3-phosphate dehydrogenase [NAD(+)], cytoplasmic (GPD1)
2. Isododecanoyl-CoA + Glycerol 3-phosphate => Coenzyme A + LPA(i-12:0/0:0); catalyst: Glycerol-3-phosphate acyltransferase 1, mitochondrial (GPAM)
3. LPA(i-12:0/0:0) + Anteisopentadecanoyl-CoA => Coenzyme A + PA(i-12:0/a-15:0); catalyst: 1-acyl-sn-glycerol-3-phosphate acyltransferase epsilon (AGPAT5)
4. Cytidine triphosphate + PA(i-12:0/a-15:0) => CDP-DG(i-12:0/a-15:0) + Pyrophosphate; catalyst: Phosphatidate cytidylyltransferase 2 (CDS2); EC 2.7.7.41
5. CDP-DG(i-12:0/a-15:0) + Glycerol 3-phosphate => Cytidine monophosphate + PGP(i-12:0/a-15:0); catalyst: CDP-diacylglycerol--glycerol-3-phosphate 3-phosphatidyltransferase, mitochondrial (PGS1); EC 2.7.8.5
6. Water + PGP(i-12:0/a-15:0) => PG(i-12:0/a-15:0) + Phosphate; catalyst: Phosphatidylglycerophosphatase and protein-tyrosine phosphatase 1 (PTPMT1)
7. CDP-DG(i-21:0/i-16:0) + PG(i-12:0/a-15:0) => Cytidine monophosphate + CL(i-12:0/a-15:0/i-21:0/i-16:0); catalyst: Cardiolipin synthase (CRLS1)

Linked pathways:
Glycolysis via Dihydroxyacetone phosphate

Proteins:
Phosphatidate cytidylyltransferase 2 (CDS2, O95674); Cardiolipin synthase (CRLS1, Q9UJA2); CDP-diacylglycerol--glycerol-3-phosphate 3-phosphatidyltransferase, mitochondrial (PGS1, Q32NB8); Glycerol-3-phosphate acyltransferase 1, mitochondrial (GPAM, Q9HCL2); Glycerol-3-phosphate dehydrogenase [NAD(+)], cytoplasmic (GPD1, P21695); Phosphatidylglycerophosphatase and protein-tyrosine phosphatase 1 (PTPMT1, Q8WUK0); 1-acyl-sn-glycerol-3-phosphate acyltransferase epsilon (AGPAT5, Q9NUQ2)

Metabolites:
Anteisopentadecanoyl-CoA; CDP-DG(i-12:0/a-15:0); CDP-DG(i-21:0/i-16:0); CL(i-12:0/a-15:0/i-21:0/i-16:0); Coenzyme A; Cytidine monophosphate; Cytidine triphosphate; Dihydroxyacetone phosphate; Glycerol 3-phosphate; Hydrogen Ion; Isododecanoyl-CoA; LPA(i-12:0/0:0); NAD; NADH; PA(i-12:0/a-15:0); PG(i-12:0/a-15:0); PGP(i-12:0/a-15:0); Phosphate; Pyrophosphate; Water

References:
PMID 16678169, PMID 21173190, PMID 22409430, PMID 18238778, PMID 16460752, PMID 24549054, PMID 7772607, PMID 14702039, PMID 17974005